Cardiolipin Biosynthesis CL(18:0/22:5(7Z,10Z,13Z,16Z,19Z)/14:0/18:1(9Z)) (SMP0213471, PW215164)

Organism: Homo sapiens
Category: Metabolite Pathway / Metabolic

Reactions among these elements:
1. Dihydroxyacetone phosphate + NADH => Glycerol 3-phosphate + NAD; enzyme: Glycerol-3-phosphate dehydrogenase [NAD(+)], cytoplasmic (GPD1)
2. LysoPA(18:0/0:0) + Clupanodonoyl-CoA => PA(18:0/22:5(7Z,10Z,13Z,16Z,19Z)) + Coenzyme A; enzyme: 1-Acyl-sn-glycerol-3-phosphate acyltransferase epsilon (AGPAT5)
3. Cytidine triphosphate + PA(18:0/22:5(7Z,10Z,13Z,16Z,19Z)) => Pyrophosphate + CDP-DG(18:0/22:5(7Z,10Z,13Z,16Z,19Z)); enzyme: Phosphatidate cytidylyltransferase 2 (CDS2)
4. CDP-DG(18:0/22:5(7Z,10Z,13Z,16Z,19Z)) + Glycerol 3-phosphate => PGP(18:0/22:5(7Z,10Z,13Z,16Z,19Z)) + Cytidine monophosphate; enzyme: CDP-diacylglycerol--glycerol-3-phosphate 3-phosphatidyltransferase, mitochondrial (PGS1)

Proteins:
Glycerol-3-phosphate dehydrogenase [NAD(+)], cytoplasmic (GPD1, P21695); 1-Acyl-sn-glycerol-3-phosphate acyltransferase epsilon (AGPAT5, Q9NUQ2); Phosphatidate cytidylyltransferase 2 (CDS2, O95674); CDP-diacylglycerol--glycerol-3-phosphate 3-phosphatidyltransferase, mitochondrial (PGS1, Q32NB8); Phosphatidylglycerophosphatase and protein-tyrosine phosphatase 1 (PTPMT1, Q8WUK0); Cardiolipin synthase (CRLS1, Q9UJA2); Glycerol-3-phosphate acyltransferase

Genes in the diagram:
GPAM

Metabolites:
CDP-DG(14:0/18:1(9Z)); CDP-DG(18:0/22:5(7Z,10Z,13Z,16Z,19Z)); Clupanodonoyl-CoA; Coenzyme A; Cytidine monophosphate; Cytidine triphosphate; Dihydroxyacetone phosphate; Glycerol 3-phosphate; Heptadecanoyl-CoA; Hydrogen Ion; LysoPA(18:0/0:0); NAD; NADH; PA(18:0/22:5(7Z,10Z,13Z,16Z,19Z)); PG(16:0/16:0); PGP(18:0/22:5(7Z,10Z,13Z,16Z,19Z)); Phosphate; Pyrophosphate; Water

Description:
Cardiolipin (CL) is an important component of the inner mitochondrial membrane where it constitutes about 20% of the total lipid composition. It is essential for the optimal function of numerous enzymes that are involved in mitochondrial energy metabolism (Wikipedia). Cardiolipin biosynthesis occurs mainly in the mitochondria, but there also exists an alternative synthesis route for CDP-diacylglycerol that takes place in the endoplasmic reticulum. This second route may supplement this pathway. All membrane-localized enzymes are coloured dark green in the image. First, dihydroxyacetone phosphate (or glycerone phosphate) from glycolysis is used by the cytosolic enzyme glycerol-3-phosphate dehydrogenase [NAD(+)] to synthesize sn-glycerol 3-phosphate. Second, the mitochondrial outer membrane enzyme glycerol-3-phosphate acyltransferase esterifies an acyl-group to the sn-1 position of sn-glycerol 3-phosphate to form 1-acyl-sn-glycerol 3-phosphate (lysophosphatidic acid or LPA). Third, the enzyme 1-acyl-sn-glycerol-3-phosphate acyltransferase converts LPA into phosphatidic acid (PA or 1,2-diacyl-sn-glycerol 3-phosphate) by esterifying an acyl-group to the sn-2 position of the glycerol backbone. PA is then transferred to the inner mitochondrial membrane to continue cardiolipin synthesis. Fourth, magnesium-dependent phosphatidate cytidylyltransferase catalyzes the conversion of PA into CDP-diacylglycerol. Fifth, CDP-diacylglycerol--glycerol-3-phosphate 3-phosphatidyltransferase synthesizes phosphatidylglycerophosphate (PGP). Sixth, phosphatidylglycerophosphatase and protein-tyrosine phosphatase dephosphorylates PGP to form phosphatidylglycerol (PG). Last, cardiolipin synthase catalyzes the synthesis of cardiolipin by transferring a phosphatidyl group from a second CDP-diacylglycerol to PG. It requires a divalent metal cation cofactor.

References:
PMID 16678169, PMID 21173190, PMID 22409430, PMID 16460752, PMID 24549054, PMID 7772607, PMID 14702039, PMID 17974005